Butanoate metabolism in an organism or community that the file does not name
Subsystem of Pseudomonas_E_yamanorum_MAG_02_testmultiplegenomes (TheMEMOLab/SalmonMicrobialGenomeAtlas_SMGA), a genome-scale metabolic model of an organism or community that the file does not name. It holds 9 reactions and 30 genes.

1. glutaryl-CoA dehydrogenase
   Flavin adenine dinucleotide oxidized + glutaryl-CoA(5-) + proton -> crotonoyl-CoA(4-) + Carbon dioxide + Flavin adenine dinucleotide reduced  (cytosol)
   Genes: (Pseudomonas_E_yamanorum_MAG_02__testmultiplegenomes.RAST.CDS.4050 or Pseudomonas_E_yamanorum_MAG_02__testmultiplegenomes.RAST.CDS.4747 or Pseudomonas_E_yamanorum_MAG_02__testmultiplegenomes.RAST.CDS.3664 or Pseudomonas_E_yamanorum_MAG_02__testmultiplegenomes.RAST.CDS.4918 or Pseudomonas_E_yamanorum_MAG_02__testmultiplegenomes.RAST.CDS.1174 or Pseudomonas_E_yamanorum_MAG_02__testmultiplegenomes.RAST.CDS.583 or Pseudomonas_E_yamanorum_MAG_02__testmultiplegenomes.RAST.CDS.114 or Pseudomonas_E_yamanorum_MAG_02__testmultiplegenomes.RAST.CDS.813 or Pseudomonas_E_yamanorum_MAG_02__testmultiplegenomes.RAST.CDS.4152 or Pseudomonas_E_yamanorum_MAG_02__testmultiplegenomes.RAST.CDS.454 or Pseudomonas_E_yamanorum_MAG_02__testmultiplegenomes.RAST.CDS.2536 or Pseudomonas_E_yamanorum_MAG_02__testmultiplegenomes.RAST.CDS.3823 or Pseudomonas_E_yamanorum_MAG_02__testmultiplegenomes.RAST.CDS.3833 or Pseudomonas_E_yamanorum_MAG_02__testmultiplegenomes.RAST.CDS.111 or Pseudomonas_E_yamanorum_MAG_02__testmultiplegenomes.RAST.CDS.884) or (Pseudomonas_E_yamanorum_MAG_02__testmultiplegenomes.RAST.CDS.1176 or Pseudomonas_E_yamanorum_MAG_02__testmultiplegenomes.RAST.CDS.2463)

2. acyl-CoA dehydrogenase (butanoyl-CoA), EC 1.3.1.44, 1.3.1.9, 1.3.99.2
   crotonoyl-CoA(4-) + proton + Nicotinamide adenine dinucleotide - reduced <-> Butanoyl-CoA + Nicotinamide adenine dinucleotide  (cytosol)
   Genes: Pseudomonas_E_yamanorum_MAG_02__testmultiplegenomes.RAST.CDS.4672

3. acyl-CoA dehydrogenase (butanoyl-CoA), EC 1.3.3.6, 1.3.8.1, 1.3.8.7
   Butanoyl-CoA + Flavin adenine dinucleotide oxidized <-> crotonoyl-CoA(4-) + Flavin adenine dinucleotide reduced  (cytosol)
   Genes: (Pseudomonas_E_yamanorum_MAG_02__testmultiplegenomes.RAST.CDS.218 or Pseudomonas_E_yamanorum_MAG_02__testmultiplegenomes.RAST.CDS.1662) or (Pseudomonas_E_yamanorum_MAG_02__testmultiplegenomes.RAST.CDS.3833 or Pseudomonas_E_yamanorum_MAG_02__testmultiplegenomes.RAST.CDS.111 or Pseudomonas_E_yamanorum_MAG_02__testmultiplegenomes.RAST.CDS.884 or Pseudomonas_E_yamanorum_MAG_02__testmultiplegenomes.RAST.CDS.2536 or Pseudomonas_E_yamanorum_MAG_02__testmultiplegenomes.RAST.CDS.3823 or Pseudomonas_E_yamanorum_MAG_02__testmultiplegenomes.RAST.CDS.454 or Pseudomonas_E_yamanorum_MAG_02__testmultiplegenomes.RAST.CDS.114 or Pseudomonas_E_yamanorum_MAG_02__testmultiplegenomes.RAST.CDS.583 or Pseudomonas_E_yamanorum_MAG_02__testmultiplegenomes.RAST.CDS.4152 or Pseudomonas_E_yamanorum_MAG_02__testmultiplegenomes.RAST.CDS.813 or Pseudomonas_E_yamanorum_MAG_02__testmultiplegenomes.RAST.CDS.4050 or Pseudomonas_E_yamanorum_MAG_02__testmultiplegenomes.RAST.CDS.1174 or Pseudomonas_E_yamanorum_MAG_02__testmultiplegenomes.RAST.CDS.4918 or Pseudomonas_E_yamanorum_MAG_02__testmultiplegenomes.RAST.CDS.3664 or Pseudomonas_E_yamanorum_MAG_02__testmultiplegenomes.RAST.CDS.4747)

4. Hydroxymethylglutaryl-CoA lyase, EC 4.1.3.4
   Hydroxymethylglutaryl-CoA -> Acetoacetate + Acetyl-CoA  (cytosol)
   Genes: Pseudomonas_E_yamanorum_MAG_02__testmultiplegenomes.RAST.CDS.4915

5. malate decarboxylating oxidoreductase (decarboxylating), EC 1.1.1.83
   D-Malate + Nicotinamide adenine dinucleotide -> Carbon dioxide + Nicotinamide adenine dinucleotide - reduced + Pyruvate  (cytosol)
   Genes: Pseudomonas_E_yamanorum_MAG_02__testmultiplegenomes.RAST.CDS.2425

6. acetoacetyl-CoA reductase reversible
   Acetoacetyl-CoA + proton + Nicotinamide adenine dinucleotide phosphate - reduced -> (S)-3-hydroxybutanoyl-CoA(4-) + Nicotinamide adenine dinucleotide phosphate  (cytosol)
   Genes: Pseudomonas_E_yamanorum_MAG_02__testmultiplegenomes.RAST.CDS.1841 or Pseudomonas_E_yamanorum_MAG_02__testmultiplegenomes.RAST.CDS.3460

7. (S)-3-Hydroxybutanoyl-coa[c] 3-epimerase
   (S)-3-hydroxybutanoyl-CoA(4-) <-> (R)-3-hydroxybutanoyl-CoA(4-)  (cytosol)
   Genes: Pseudomonas_E_yamanorum_MAG_02__testmultiplegenomes.RAST.CDS.4621 or Pseudomonas_E_yamanorum_MAG_02__testmultiplegenomes.RAST.CDS.5293 or Pseudomonas_E_yamanorum_MAG_02__testmultiplegenomes.RAST.CDS.4745

8. succinate-semialdehyde dehydrogenase (NAD), reversible
   Water + Nicotinamide adenine dinucleotide + Succinic semialdehyde <-> 2 proton + Nicotinamide adenine dinucleotide - reduced + Succinate  (cytosol)
   Genes: Pseudomonas_E_yamanorum_MAG_02__testmultiplegenomes.RAST.CDS.2175

9. succinate-semialdehyde dehydrogenase (NADP), reversible
   Water + Nicotinamide adenine dinucleotide phosphate + Succinic semialdehyde <-> 2 proton + Nicotinamide adenine dinucleotide phosphate - reduced + Succinate  (cytosol)
   Genes: Pseudomonas_E_yamanorum_MAG_02__testmultiplegenomes.RAST.CDS.4246 or Pseudomonas_E_yamanorum_MAG_02__testmultiplegenomes.RAST.CDS.3704